L_lactis_310 (DriesClose/Validation-PaRMMoSaHN): inosine 5'-phosphate degradation
Organism: an organism or community that the file does not name
28 reactions and 5 genes.

reaction | equation | compartment | EC | gene rule | PMID
Adenosine 5'-monophosphate phosphohydrolase | H2O + AMP → Phosphate + Adenosine | cytosol | 3.1.3.5 | MAHDIM_06510 or MAHDIM_08245 | -
Adenosine:phosphate alpha-D-ribosyltransferase | Phosphate + Adenosine ⇌ Adenine + Ribose 1-phosphate | cytosol | 2.4.2.1 | MAHDIM_05750 | -
Deoxyadenosine:orthophosphate ribosyltransferase | Phosphate + Deoxyadenosine ⇌ Adenine + deoxyribose-1-phosphate | cytosol | 2.4.2.1 | MAHDIM_05750 | -
Deoxyguanosine:orthophosphate ribosyltransferase | Phosphate + Deoxyguanosine ⇌ Guanine + deoxyribose-1-phosphate | cytosol | 2.4.2.2, 2.4.2.4 | MAHDIM_05750 or MAHDIM_07850 | -
guanosine:phosphate alpha-D-ribosyltransferase | Phosphate + Guanosine ⇌ Ribose 1-phosphate + Guanine | cytosol | 2.4.2.1 | MAHDIM_05750 | -
inosine:phosphate alpha-D-ribosyltransferase | Phosphate + Inosine ⇌ Ribose 1-phosphate + HYXN | cytosol | 2.4.2.1 | MAHDIM_05750 | -
Deoxyinosine:orthophosphate ribosyltransferase | Phosphate + Deoxyinosine ⇌ HYXN + deoxyribose-1-phosphate | cytosol | 2.4.2.2, 2.4.2.4 | MAHDIM_05750 or MAHDIM_07850 | -
deoxyuridine:orthophosphate 2-deoxy-D-ribosyltransferase | Phosphate + Deoxyuridine ⇌ Uracil + deoxyribose-1-phosphate | cytosol | 2.4.2.2, 2.4.2.4 | MAHDIM_05750 or MAHDIM_07850 | -
purine-nucleoside:phosphate ribosyltransferase | Phosphate + Nebularine ⇌ Ribose 1-phosphate + Purine | cytosol | 2.4.2.1 | MAHDIM_05750 | -
Cytidine-5'-monophosphate phosphohydrolase | H2O + CMP → Phosphate + Cytidine | cytosol | 3.1.3.5 | MAHDIM_06510 or MAHDIM_08245 | -
Uridine 5'-monophosphate phosphohydrolase | H2O + UMP → Phosphate + Uridine | cytosol | 3.1.3.5 | MAHDIM_06510 or MAHDIM_08245 | -
Inosine 5'-monophosphate phosphohydrolase | H2O + IMP → Phosphate + Inosine | cytosol | 3.1.3.5 | MAHDIM_06510 or MAHDIM_08245 | -
IMP:NAD+ oxidoreductase | H2O + NAD + IMP ⇌ H+ + NADH + XMP | cytosol | 1.1.1.205, 1.2.1.14 | MAHDIM_01735 | -
Xanthosine 5'-phosphate phosphohydrolase | H2O + XMP → Phosphate + Xanthosine | cytosol | 3.1.3.5 | MAHDIM_06510 or MAHDIM_08245 | -
Xanthosine:orthophosphate ribosyltransferase | Phosphate + Xanthosine → Ribose 1-phosphate + XAN | cytosol | 2.4.2.1 | MAHDIM_05750 | -
Guanosine 5'-monophosphate phosphohydrolase | H2O + GMP → Phosphate + Guanosine | cytosol | 3.1.3.5 | MAHDIM_06510 or MAHDIM_08245 | -
Thymidylate 5'-phosphohydrolase | H2O + dTMP → Phosphate + Thymidine | cytosol | 3.1.3.5 | MAHDIM_06510 or MAHDIM_08245 | -
2'-Deoxycytidine 5'-monophosphate phosphohydrolase | H2O + dCMP → Phosphate + Deoxycytidine | cytosol | 3.1.3.5 | MAHDIM_06510 or MAHDIM_08245 | -
2'-Deoxyguanosine 5'-monophosphate phosphohydrolase | H2O + dGMP → Phosphate + Deoxyguanosine | cytosol | 3.1.3.5 | MAHDIM_06510 or MAHDIM_08245 | -
2'-Deoxyadenosine 5'-monophosphate phosphohydrolase | H2O + dAMP → Phosphate + Deoxyadenosine | cytosol | 3.1.3.5 | MAHDIM_06510 or MAHDIM_08245 | -
2'-Deoxyuridine 5'-monophosphate phosphohydrolase | H2O + dUMP → Phosphate + Deoxyuridine | cytosol | 3.1.3.5 | MAHDIM_06510 or MAHDIM_08245 | -
Nicotinamide ribonucleotide phosphohydrolase | H2O + Nicotinamide ribonucleotide → Phosphate + N-Ribosylnicotinamide | cytosol | 3.1.3.5 | MAHDIM_06510 or MAHDIM_08245 | -
N-Ribosylnicotinamide:orthophosphate ribosyltransferase | Phosphate + N-Ribosylnicotinamide → H+ + Ribose 1-phosphate + Nicotinamide | cytosol | 2.4.2.1 | MAHDIM_05750 | -
Nicotinate D-ribonucleotide phosphohydrolase | H2O + Nicotinate ribonucleotide → Phosphate + Nicotinate D-ribonucleoside | cytosol | 3.1.3.5 | MAHDIM_06510 or MAHDIM_08245 | -
Nicotinate D-ribonucleoside:orthophosphate ribosyltransferase | Phosphate + Nicotinate D-ribonucleoside → H+ + Ribose 1-phosphate + Niacin | cytosol | 2.4.2.1 | MAHDIM_05750 | -
5'-ribonucleotide phosphohydrolase | H2O + 5'-Ribonucleotide → Phosphate + H+ + Ribonucleoside | cytosol | 3.1.3.5 | MAHDIM_06510 or MAHDIM_08245 | -
5'-nucleotidase (dIMP) | H2O + dIMP → Phosphate + Deoxyinosine | cytosol | 3.1.3.5 | MAHDIM_06510 or MAHDIM_08245 | -
6-thioinosine 5'-monophosphate:NAD+ oxidoreductase | H2O + NAD + 6-Thioinosine 5'-monophosphate ⇌ H+ + NADH + 6-Thioxanthine 5'-monophosphate | cytosol | 1.1.1.205, 1.2.1.14 | MAHDIM_01735 | -